SRR9274743.asm1 (Gibbons-Lab/2021_microbiome_course_data): Anaplerotic Reactions
Organism: an organism or community that the file does not name
5 reactions and 5 genes.
The model file names no subsystems; reactions are grouped by the subsystem or pathway that their identifiers have in BiGG, VMH, KEGG or MetaCyc, so a group may be only a fragment of its pathway.

- L-Malate + NAD+ -> CO2 + NADH + Pyruvate in the cytosol. Malic enzyme (NAD) (EC 1.1.1.38, 1.1.1.39), encoded by k141_624_24.
- L-Malate + NADP+ -> CO2 + NADPH + Pyruvate in the cytosol. Malic enzyme (NADP) (EC 1.1.1.40), encoded by k141_624_24.
- H2O + Diphosphate -> H+ + 2 Phosphate in the cytosol. Inorganic diphosphatase (EC 3.6.1.1), encoded by k141_1192_34 or k141_559_35 or k141_924_12.
- H2O + Inorganic triphosphate -> H+ + Phosphate + Diphosphate in the cytosol. Inorganic triphosphatase (EC 3.6.1.25), encoded by k141_924_12.
- ATP + Oxaloacetate -> ADP + CO2 + Phosphoenolpyruvate in the cytosol. Phosphoenolpyruvate carboxykinase (EC 4.1.1.49), encoded by k141_143_36.